# Aminoacyl-tRNA biosynthesis - Streptomyces sp. Go40/10
KEGG pathway stgo00970
Organism: Streptomyces sp. Go40/10 (Prokaryotes > Bacteria > Actinomycetota > Streptomyces)
Projected from a reference pathway through KEGG orthologs, so not all of it need apply to this organism.
Class: Genetic Information Processing > Translation

[Reactions]
L-Tyrosine => L-Tyrosyl-tRNA(Tyr). ATP + L-Tyrosine + tRNA(Tyr) <=> AMP + Diphosphate + L-Tyrosyl-tRNA(Tyr) (R02918, EC 6.1.1.1). Catalysed by tyrosyl-tRNA synthetase: tyrS (KBP30_31005).
L-Alanine => L-Alanyl-tRNA. ATP + L-Alanine + tRNA(Ala) <=> AMP + Diphosphate + L-Alanyl-tRNA (R03038, EC 6.1.1.7). Catalysed by alanyl-tRNA synthetase: alaS (KBP30_32830).
L-Arginine => L-Arginyl-tRNA(Arg). ATP + L-Arginine + tRNA(Arg) <=> AMP + Diphosphate + L-Arginyl-tRNA(Arg) (R03646, EC 6.1.1.19). Catalysed by arginyl-tRNA synthetase: KBP30_14215, argS (KBP30_18450).
L-Asparagine => L-Asparaginyl-tRNA(Asn). ATP + L-Asparagine + tRNA(Asn) <=> AMP + Diphosphate + L-Asparaginyl-tRNA(Asn) (R03648, EC 6.1.1.22). Catalysed by asparaginyl-tRNA synthetase: KBP30_02735.
L-Asparaginyl-tRNA(Asn) => L-Aspartyl-tRNA(Asn). L-Asparaginyl-tRNA(Asn) + L-Glutamate + Orthophosphate + ADP <=> L-Aspartyl-tRNA(Asn) + L-Glutamine + ATP + H2O (R04212, EC 6.3.5.6). Catalysed by aspartyl-tRNA(Asn)/glutamyl-tRNA(Gln) amidotransferase subunit A: gatA (KBP30_13460), KBP30_25380, KBP30_35465; aspartyl-tRNA(Asn)/glutamyl-tRNA(Gln) amidotransferase subunit B: gatB (KBP30_13450); aspartyl-tRNA(Asn)/glutamyl-tRNA(Gln) amidotransferase subunit C: gatC (KBP30_13465).
L-Cysteine => L-Cysteinyl-tRNA(Cys). ATP + L-Cysteine + tRNA(Cys) <=> AMP + Diphosphate + L-Cysteinyl-tRNA(Cys) (R03650, EC 6.1.1.16). Catalysed by cysteinyl-tRNA synthetase: cysS (KBP30_22460).
Glutaminyl-tRNA => L-Glutamyl-tRNA(Gln). Glutaminyl-tRNA + L-Glutamate + Orthophosphate + ADP <=> L-Glutamyl-tRNA(Gln) + L-Glutamine + ATP + H2O (R03905, EC 6.3.5.7). Catalysed by aspartyl-tRNA(Asn)/glutamyl-tRNA(Gln) amidotransferase subunit A: gatA, KBP30_25380, KBP30_35465; aspartyl-tRNA(Asn)/glutamyl-tRNA(Gln) amidotransferase subunit B: gatB; aspartyl-tRNA(Asn)/glutamyl-tRNA(Gln) amidotransferase subunit C: gatC.
Glycine => Glycyl-tRNA(Gly). ATP + Glycine + tRNA(Gly) <=> AMP + Diphosphate + Glycyl-tRNA(Gly) (R03654, EC 6.1.1.14). Catalysed by glycyl-tRNA synthetase: KBP30_27035.
L-Histidine => L-Histidyl-tRNA(His). ATP + L-Histidine + tRNA(His) <=> AMP + Diphosphate + L-Histidyl-tRNA(His) (R03655, EC 6.1.1.21). Catalysed by histidyl-tRNA synthetase: hisS (KBP30_32795).
L-Isoleucine => L-Isoleucyl-tRNA(Ile). ATP + L-Isoleucine + tRNA(Ile) <=> AMP + Diphosphate + L-Isoleucyl-tRNA(Ile) (R03656, EC 6.1.1.5). Catalysed by isoleucyl-tRNA synthetase: ileS (KBP30_29350).
L-Leucine => L-Leucyl-tRNA. ATP + L-Leucine + tRNA(Leu) <=> AMP + Diphosphate + L-Leucyl-tRNA (R03657, EC 6.1.1.4). Catalysed by leucyl-tRNA synthetase: leuS (KBP30_26720).
L-Lysine => L-Lysyl-tRNA. ATP + L-Lysine + tRNA(Lys) <=> AMP + Diphosphate + L-Lysyl-tRNA (R03658, EC 6.1.1.6). Catalysed by lysyl-tRNA synthetase, class I: lysS (KBP30_18445); lysyl-tRNA synthetase, class II: KBP30_00470, KBP30_18820, KBP30_28850.
L-Methionine => L-Methionyl-tRNA. ATP + L-Methionine + tRNA(Met) <=> AMP + Diphosphate + L-Methionyl-tRNA (R03659, EC 6.1.1.10). Catalysed by methionyl-tRNA synthetase: KBP30_09495, metG (KBP30_21610).
L-Methionyl-tRNA + 10-Formyltetrahydrofolate <=> Tetrahydrofolate + N-Formylmethionyl-tRNA (R03940, EC 2.1.2.9). Catalysed by methionyl-tRNA formyltransferase: fmt (KBP30_32965).
L-Phenylalanine => L-Phenylalanyl-tRNA(Phe). ATP + L-Phenylalanine + tRNA(Phe) <=> AMP + Diphosphate + L-Phenylalanyl-tRNA(Phe) (R03660, EC 6.1.1.20). Catalysed by phenylalanyl-tRNA synthetase alpha chain: pheS (KBP30_32195); phenylalanyl-tRNA synthetase beta chain: pheT (KBP30_32200).
L-Proline => L-Prolyl-tRNA(Pro). ATP + L-Proline + tRNA(Pro) <=> AMP + Diphosphate + L-Prolyl-tRNA(Pro) (R03661, EC 6.1.1.15). Catalysed by prolyl-tRNA synthetase: KBP30_12475.
L-Serine => L-Seryl-tRNA(Ser). ATP + L-Serine + tRNA(Ser) <=> AMP + Diphosphate + L-Seryl-tRNA(Ser) (R03662, EC 6.1.1.11). Catalysed by seryl-tRNA synthetase: serS (KBP30_20495).
L-Threonine => L-Threonyl-tRNA(Thr). ATP + L-Threonine + tRNA(Thr) <=> AMP + Diphosphate + L-Threonyl-tRNA(Thr) (R03663, EC 6.1.1.3). Catalysed by threonyl-tRNA synthetase: thrS (KBP30_21690), thrS (KBP30_32665).
L-Tryptophan => L-Tryptophanyl-tRNA(Trp). ATP + L-Tryptophan + tRNA(Trp) <=> AMP + Diphosphate + L-Tryptophanyl-tRNA(Trp) (R03664, EC 6.1.1.2). Catalysed by tryptophanyl-tRNA synthetase: trpS (KBP30_16810), trpS (KBP30_18585).
L-Valine => L-Valyl-tRNA(Val). ATP + L-Valine + tRNA(Val) <=> AMP + Diphosphate + L-Valyl-tRNA(Val) (R03665, EC 6.1.1.9). Catalysed by valyl-tRNA synthetase: KBP30_26485.
L-Aspartate => L-Aspartyl-tRNA(Asp). tRNA(Asp) + L-Aspartate + ATP <=> L-Aspartyl-tRNA(Asp) + Diphosphate + AMP (R05577, EC 6.1.1.12). Catalysed by aspartyl-tRNA synthetase: aspS (KBP30_21585).
L-Glutamate => L-Glutamyl-tRNA(Glu). tRNA(Glu) + L-Glutamate + ATP <=> L-Glutamyl-tRNA(Glu) + Diphosphate + AMP (R05578, EC 6.1.1.17). Catalysed by glutamyl-tRNA synthetase: gltX (KBP30_03385), gltX (KBP30_13155).
L-Serine => L-Seryl-tRNA(Sec). ATP + L-Serine + tRNA(Sec) <=> AMP + Diphosphate + L-Seryl-tRNA(Sec) (R08218, EC 6.1.1.11). Catalysed by seryl-tRNA synthetase: serS.
L-Seryl-tRNA(Sec) => L-Selenocysteinyl-tRNA(Sec). L-Seryl-tRNA(Sec) + Selenophosphoric acid <=> L-Selenocysteinyl-tRNA(Sec) + Orthophosphate (R08219, EC 2.9.1.1). Catalysed by L-seryl-tRNA(Ser) seleniumtransferase: selA (KBP30_04375).

[Other genes on the map]
KBP30_01800: tRNA Met [K14230]
KBP30_01820: tRNA Met [K14230]
KBP30_04360: tRNA Sec [K14238]
KBP30_07120: tRNA Pro [K14232]
KBP30_07265: tRNA Pro [K14232]
KBP30_07385: tRNA Pro [K14232]
KBP30_08140: tRNA Leu [K14228]
KBP30_12240: tRNA Thr [K14234]
KBP30_13120: tRNA Glu [K14224]
KBP30_13125: tRNA Gln [K14223]
KBP30_13130: tRNA Glu [K14224]
KBP30_13135: tRNA Glu [K14224]
KBP30_13140: tRNA Gln [K14223]
KBP30_14225: tRNA Arg [K14219]
KBP30_15185: tRNA Met [K14230]
KBP30_15195: tRNA Met [K14230]
KBP30_17610: tRNA Trp [K14235]
KBP30_17670: tRNA Met [K14230]
KBP30_17675: tRNA Thr [K14234]
KBP30_17705: tRNA Tyr [K14236]
KBP30_19020: tRNA Thr [K14234]
KBP30_19245: tRNA Pro [K14232]
KBP30_19840: tRNA Met [K14230]
KBP30_19880: tRNA Lys [K14229]
KBP30_19910: tRNA Glu [K14224]
KBP30_19915: tRNA Asp [K14221]
KBP30_19920: tRNA Phe [K14231]
KBP30_19950: tRNA Asp [K14221]
KBP30_20025: tRNA Gly [K14225]
KBP30_20050: tRNA Gly [K14225]
KBP30_20085: tRNA Ser [K14233]
KBP30_20195: tRNA Ser [K14233]
KBP30_20335: tRNA Arg [K14219]
KBP30_20340: tRNA Ser [K14233]
KBP30_20405: tRNA Ser [K14233]
KBP30_20510: tRNA Ser [K14233]
KBP30_20885: tRNA Ile [K14227]
KBP30_21030: tRNA Ala [K14218]
KBP30_21045: tRNA Leu [K14228]
KBP30_22010: tRNA Gly [K14225]
KBP30_22505: tRNA Thr [K14234]
KBP30_23545: tRNA Arg [K14219]
KBP30_23715: tRNA Ala [K14218]
KBP30_23975: tRNA Gln [K14223]
KBP30_24165: tRNA Leu [K14228]
KBP30_24900: tRNA Cys [K14222]
KBP30_25140: tRNA Leu [K14228]
KBP30_25310: tRNA Lys [K14229]
KBP30_25340: tRNA Lys [K14229]
KBP30_25410: tRNA Lys [K14229]
KBP30_25510: tRNA His [K14226]
KBP30_26050: tRNA Arg [K14219]
KBP30_26450: tRNA Gly [K14225]
KBP30_26455: tRNA Pro [K14232]
KBP30_26675: tRNA Ala [K14218]
KBP30_26705: tRNA Ala [K14218]
KBP30_27270: tRNA Asn [K14220]
KBP30_27275: tRNA Asn [K14220]
KBP30_27280: tRNA Met [K14230]
KBP30_27710: tRNA Val [K14237]
KBP30_29740: tRNA Leu [K14228]
KBP30_31755: tRNA Leu [K14228]
KBP30_32530: tRNA Val [K14237]
KBP30_32535: tRNA Val [K14237]
KBP30_32540: tRNA Val [K14237]
KBP30_32545: tRNA Cys [K14222]
KBP30_32550: tRNA Gly [K14225]
KBP30_32600: tRNA Val [K14237]
KBP30_32645: tRNA Val [K14237]
KBP30_35715: tRNA Met [K14230]

[Compounds on the reference map, across all species]
L-Glutamate; Glycine; L-Alanine; L-Lysine; L-Aspartate; L-Arginine; L-Glutamine; L-Serine; L-Methionine; L-Tryptophan; L-Phenylalanine; L-Tyrosine; L-Cysteine; Tetrahydrofolate; L-Leucine; L-Histidine; L-Proline; L-Asparagine; L-Valine; L-Threonine; 10-Formyltetrahydrofolate; L-Isoleucine; L-Alanyl-tRNA; O-Phospho-L-serine; L-Lysyl-tRNA; L-Leucyl-tRNA; L-Arginyl-tRNA(Arg); Glutaminyl-tRNA; Glycyl-tRNA(Gly); L-Methionyl-tRNA; L-Seryl-tRNA(Ser); L-Valyl-tRNA(Val); L-Prolyl-tRNA(Pro); L-Tyrosyl-tRNA(Tyr); L-Aspartyl-tRNA(Asp); L-Glutamyl-tRNA(Glu); L-Histidyl-tRNA(His); L-Threonyl-tRNA(Thr); L-Cysteinyl-tRNA(Cys); L-Isoleucyl-tRNA(Ile); N-Formylmethionyl-tRNA; L-Asparaginyl-tRNA(Asn); L-Phenylalanyl-tRNA(Phe); L-Tryptophanyl-tRNA(Trp); L-Glutamyl-tRNA(Gln); L-Aspartyl-tRNA(Asn); L-Seryl-tRNA(Sec); L-Selenocysteinyl-tRNA(Sec); L-Pyrrolysine; O-Phosphoseryl-tRNA(Sec); O-Phosphoseryl-tRNA(Cys); L-Pyrrolysyl-tRNA(Pyl)

[Related pathways]
Alanine, aspartate and glutamate metabolism; Glycine, serine and threonine metabolism; Cysteine and methionine metabolism; Valine, leucine and isoleucine biosynthesis; Lysine biosynthesis; Arginine and proline metabolism; Histidine metabolism; Tryptophan metabolism; Phenylalanine, tyrosine and tryptophan biosynthesis
